Glyoxylate and dicarboxylate metabolism in an organism or community that the file does not name
Subsystem of FNEB7-bin-4_model_KBase_model (celawson87/reverseEcology), a genome-scale metabolic model of an organism or community that the file does not name. It holds 12 reactions and 15 genes.
The model file names no subsystems; reactions are grouped by the subsystem or pathway that their identifiers have in BiGG, VMH, KEGG or MetaCyc, so a group may be only a fragment of its pathway.

- NAD + Glycerate ⇌ NADH + H+ + Tartronate semialdehyde in the cytosol_0. Glycerate NAD oxidoreductase (EC 1.1.1.60), encoded by ((FNEB7-bin-4.genome.CDS.3334)) or ((FNEB7-bin-4.genome.CDS.3334)).
- NADP + Glycerate ⇌ NADPH + H+ + Tartronate semialdehyde in the cytosol_0. Glycerate NADP oxidoreductase (EC 1.1.1.60), encoded by ((FNEB7-bin-4.genome.CDS.3334)) or ((FNEB7-bin-4.genome.CDS.3334)).
- Isocitrate ⇌ Succinate + Glyoxalate in the cytosol_0. isocitrate glyoxylate lyase succinate forming (EC 4.1.3.1), encoded by FNEB7-bin-4.genome.CDS.2812.
- CO2 + 2-Hydroxy-3-oxoadipate ⇌ 2-Oxoglutarate + Glyoxalate + H+ in the cytosol_0. 2 oxoglutarate glyoxylate succinaldehydetransferase decarboxylating (EC 2.2.1.5), encoded by FNEB7-bin-4.genome.CDS.4115.
- L-erythro-3-Methylmalyl-CoA ⇌ H2O + Mesaconyl-CoA in the cytosol_0. rxn03440 (EC 4.2.1.148), encoded by FNEB7-bin-4.genome.CDS.4879 or FNEB7-bin-4.genome.CDS.5223 or FNEB7-bin-4.genome.CDS.4483.
- 2 H2O2 → 2 H2O + O2 in the cytosol_0. hydrogen-peroxide:hydrogen-peroxide oxidoreductase (EC 1.11.1.21, 1.11.1.6), encoded by ((FNEB7-bin-4.genome.CDS.3589 or FNEB7-bin-4.genome.CDS.3846)) or ((FNEB7-bin-4.genome.CDS.3589 or FNEB7-bin-4.genome.CDS.3846)).
- H2O + 10-Formyltetrahydrofolate → Formate + H+ + Tetrahydrofolate in the cytosol_0. 10-Formyltetrahydrofolate amidohydrolase (EC 3.5.1.10), encoded by FNEB7-bin-4.genome.CDS.3248.
- NAD + Formate → NADH + CO2 in the cytosol_0. Formate:NAD+ oxidoreductase (EC 1.17.1.9, 1.2.1.2), encoded by ((FNEB7-bin-4.genome.CDS.3926)) or ((FNEB7-bin-4.genome.CDS.3925)).
- H2O + N-Formyl-L-methionylaminoacyl-tRNA ⇌ Formate + H+ + L-Methionylaminoacyl-tRNA in the cytosol_0. N-Formyl-L-methionylaminoacyl-tRNA amidohydrolase (EC 3.5.1.27), encoded by FNEB7-bin-4.genome.CDS.3267.
- NAD + Glycine + Tetrahydrofolate ⇌ NADH + CO2 + NH3 + 5-10-Methylenetetrahydrofolate in the cytosol_0. glycine synthase (EC 1.4.4.2, 1.8.1.4, 2.1.2.10), encoded by FNEB7-bin-4.genome.CDS.3237.
- H2O + 2-Phosphoglycolate → Phosphate + Glycolate in the cytosol_0. 2-Phosphoglycolate phosphohydrolase (EC 3.1.3.18), encoded by FNEB7-bin-4.genome.CDS.2852.
- H+ + Hydroxypyruvate ⇌ CO2 + Glycolaldehyde in the cytosol_0. hydroxypyruvate carboxy lyase glycolaldehyde forming (EC 4.1.1.40), encoded by FNEB7-bin-4.genome.CDS.3875.

Genes: FNEB7-bin-4.genome.CDS.3334, FNEB7-bin-4.genome.CDS.2812, FNEB7-bin-4.genome.CDS.4879, FNEB7-bin-4.genome.CDS.5223, FNEB7-bin-4.genome.CDS.4483, FNEB7-bin-4.genome.CDS.3589, FNEB7-bin-4.genome.CDS.3846, FNEB7-bin-4.genome.CDS.3237, FNEB7-bin-4.genome.CDS.3248, FNEB7-bin-4.genome.CDS.3926, FNEB7-bin-4.genome.CDS.3925, FNEB7-bin-4.genome.CDS.2852, FNEB7-bin-4.genome.CDS.4115, FNEB7-bin-4.genome.CDS.3267, FNEB7-bin-4.genome.CDS.3875